One subsystem of Lactobacillus plantarum strain Nizo2257 (Tjmoutinho/Lactobacillus), a genome-scale metabolic model of Lactiplantibacillus plantarum: 4 reactions and 1 gene.
The model file names no subsystems; reactions are grouped by the subsystem or pathway that their identifiers have in BiGG, VMH, KEGG or MetaCyc, so a group may be only a fragment of its pathway.

- S-Adenosyl-L-methionine + Cycloartenol <=> S-Adenosyl-homocysteine + H+ + 24-Methylenecycloartanol in the cytosol. rxn07312 (EC 2.1.1.41), encoded by 1590_._232_._peg_._2780.
- S-Adenosyl-L-methionine + Zymosterol <=> S-Adenosyl-homocysteine + H+ + Fecosterol in the cytosol. S-Adenosyl-L-methionine:zymosterol C-methyltransferase (EC 2.1.1.41), encoded by 1590_._232_._peg_._2780.
- Lanosterol => Squalene 2,3-oxide in the cytosol. (S)-2,3-Epoxysqualene mutase (cyclizing, lanosterol-forming) (EC 5.4.99.7), no gene assigned.
- H2O + NADP + Squalene 2,3-oxide => NADPH + O2 + H+ + Supraene in the cytosol. squalene,NADPH:oxygen oxidoreductase (2,3-epoxidizing) (EC 1.14.13.132, 1.14.99.7), no gene assigned.

Subsystem: Steroid biosynthesis